De Novo Triacylglycerol Biosynthesis TG(a-21:0/i-24:0/i-21:0) (SMP0038732, PW039636)

Organism: Homo sapiens
Category: Metabolic

Summary:
A triglyceride (TG, triacylglycerol, TAG, or triacylglyceride) is an ester derived from glycerol and three fatty acids. Triglycerides are the main constituents of body fat in humans and other animals, as well as vegetable fat. They are also present in the blood to enable the bidirectional transference of adipose fat and blood glucose from the liver, and are a major component of human skin oils. (Wikipedia) De novo biosynthesis of triglycerides is also known as the phosphatidic acid pathway, and it is mainly associated with the liver and adipose tissue. All membrane-localized enzymes are coloured dark green in the image. First, dihydroxyacetone phosphate (or glycerone phosphate) from glycolysis is used by the cytosolic enzyme glycerol-3-phosphate dehydrogenase [NAD(+)] to synthesize sn-glycerol 3-phosphate. Second, the mitochondrial outer membrane enzyme glycerol-3-phosphate acyltransferase esterifies an acyl-group to the sn-1 position of sn-glycerol 3-phosphate to form 1-acyl-sn-glycerol 3-phosphate (lysophosphatidic acid or LPA). The next three steps are localized to the endoplasmic reticulum membrane. The enzyme 1-acyl-sn-glycerol-3-phosphate acyltransferase converts LPA into phosphatidic acid (1,2-diacyl-sn-glycerol 3-phosphate) by esterifying an acyl-group to the sn-2 position of the glycerol backbone. Next, magnesium-dependent phosphatidate phosphatase catalyzes the conversion of phosphatidic acid into diacylglycerol. Last, the enzyme diacylglycerol O-acyltransferase synthesizes triacylglycerol from diacylglycerol and a fatty acyl-CoA.

Reactions:
1. NADH + Dihydroxyacetone phosphate + Hydrogen Ion => NAD + Glycerol 3-phosphate; enzyme: Glycerol-3-phosphate dehydrogenase [NAD(+)], cytoplasmic (GPD1)
2. Anteisoheneicosanoyl-CoA + Glycerol 3-phosphate => Coenzyme A + LPA(a-21:0/0:0); enzyme: Glycerol-3-phosphate acyltransferase 1, mitochondrial (GPAM)
3. Isotetracosanoyl-CoA + LPA(a-21:0/0:0) => Coenzyme A + PA(a-21:0/i-24:0); enzyme: 1-acyl-sn-glycerol-3-phosphate acyltransferase alpha (AGPAT1)
4. Water + PA(a-21:0/i-24:0) => DG(a-21:0/i-24:0/0:0) + Phosphate; enzyme: Phosphatidate phosphatase LPIN1 (LPIN1)
5. DG(a-21:0/i-24:0/0:0) + Isoheneicosanoyl-CoA => Coenzyme A + TG(a-21:0/i-24:0/i-21:0); enzyme: Diacylglycerol O-acyltransferase 1 (DGAT1)

Linked pathways:
Glycolysis via Dihydroxyacetone phosphate

Proteins:
Glycerol-3-phosphate acyltransferase 1, mitochondrial (GPAM, Q9HCL2); Glycerol-3-phosphate dehydrogenase [NAD(+)], cytoplasmic (GPD1, P21695); 1-acyl-sn-glycerol-3-phosphate acyltransferase alpha (AGPAT1, Q99943); Diacylglycerol O-acyltransferase 1 (DGAT1, O75907); Phosphatidate phosphatase LPIN1 (LPIN1, Q14693)

Metabolites:
Anteisoheneicosanoyl-CoA; Coenzyme A; DG(a-21:0/i-24:0/0:0); Dihydroxyacetone phosphate; Glycerol 3-phosphate; Hydrogen Ion; Isoheneicosanoyl-CoA; Isotetracosanoyl-CoA; LPA(a-21:0/0:0); NAD; NADH; PA(a-21:0/i-24:0); Phosphate; TG(a-21:0/i-24:0/i-21:0); Water

References:
PMID 18238778, PMID 21873652, PMID 16214399, PMID 8944226, PMID 24549054, PMID 7772607, PMID 14702039, PMID 17974005